A KEGG organism pathway
Organism: Cupriavidus basilensis (Prokaryotes > Bacteria > Betaproteobacteria > Cupriavidus) (part 3 of 10)
Derived from the reference map by orthology, which does not show that the pathway is active here.

[Reaction sequence 18]
5. 2-Polyprenyl-6-hydroxyphenol <=> 2-Polyprenyl-6-methoxyphenol. 2-Polyprenyl-6-hydroxyphenol + S-Adenosyl-L-methionine <=> 2-Polyprenyl-6-methoxyphenol + S-Adenosyl-L-homocysteine (R08769, EC 2.1.1.222). Catalysed by 2-polyprenyl-6-hydroxyphenyl methylase / 3-demethylubiquinone-9 3-methyltransferase: RR42_m0917.
6. 2-Polyprenyl-6-methoxyphenol <=> 2-Methoxy-6-all-trans-polyprenyl-1,4-benzoquinol. 2-Polyprenyl-6-methoxyphenol + Prephenate + Acceptor <=> 2-Methoxy-6-all-trans-polyprenyl-1,4-benzoquinol + Phenylpyruvate + CO2 + Reduced acceptor (R13440, EC 1.97.1.15). Catalysed by 2-(all-trans-polyprenyl)phenol 6-hydroxylase (prephenate) UbiU: RR42_m1763; 2-(all-trans-polyprenyl)phenol 6-hydroxylase (prephenate) UbiV: RR42_m1764.
7. 2-Methoxy-6-all-trans-polyprenyl-1,4-benzoquinol <=> 5-Methoxy-2-methyl-3-(all-trans-polyprenyl)benzene-1,4-diol. S-Adenosyl-L-methionine + 2-Methoxy-6-all-trans-polyprenyl-1,4-benzoquinol <=> S-Adenosyl-L-homocysteine + 5-Methoxy-2-methyl-3-(all-trans-polyprenyl)benzene-1,4-diol (R09737, EC 2.1.1.201). Catalysed by demethylmenaquinone methyltransferase / 2-methoxy-6-polyprenyl-1,4-benzoquinol methylase: RR42_m0493.
8. 5-Methoxy-2-methyl-3-(all-trans-polyprenyl)benzene-1,4-diol <=> 3-Demethylubiquinol. 5-Methoxy-2-methyl-3-(all-trans-polyprenyl)benzene-1,4-diol + Prephenate + Acceptor <=> 3-Demethylubiquinol + Phenylpyruvate + CO2 + Reduced acceptor (R13441, EC 1.97.1.15). Catalysed by 2-(all-trans-polyprenyl)phenol 6-hydroxylase (prephenate) UbiU: RR42_m1763; 2-(all-trans-polyprenyl)phenol 6-hydroxylase (prephenate) UbiV: RR42_m1764.
9. 3-Demethylubiquinol <=> Ubiquinol. S-Adenosyl-L-methionine + 3-Demethylubiquinol <=> S-Adenosyl-L-homocysteine + Ubiquinol (R12657, EC 2.1.1.64). Catalysed by 2-polyprenyl-6-hydroxyphenyl methylase / 3-demethylubiquinone-9 3-methyltransferase: RR42_m0917.

[Reaction sequence 19]
1. GTP <=> Formamidopyrimidine nucleoside triphosphate. Reaction R00428 (RR42_s2841, RR42_m3050), as in step 1 of reaction sequence 5.
2. Formamidopyrimidine nucleoside triphosphate <=> 2,5-Diaminopyrimidine nucleoside triphosphate. Reaction R05046 (RR42_s2841, RR42_m3050), as in step 2 of reaction sequence 5.
3. 2,5-Diaminopyrimidine nucleoside triphosphate <=> 2,5-Diamino-6-(5'-triphosphoryl-3',4'-trihydroxy-2'-oxopentyl)-amino-4-oxopyrimidine. Reaction R05048 (RR42_s2841, RR42_m3050), as in step 3 of reaction sequence 5.
4. 2,5-Diamino-6-(5'-triphosphoryl-3',4'-trihydroxy-2'-oxopentyl)-amino-4-oxopyrimidine <=> 7,8-Dihydroneopterin 3'-triphosphate. Reaction R04639 (RR42_s2841, RR42_m3050), as in step 4 of reaction sequence 5.
5. 7,8-Dihydroneopterin 3'-triphosphate <=> 6-Carboxy-5,6,7,8-tetrahydropterin. 7,8-Dihydroneopterin 3'-triphosphate + H2O <=> 6-Carboxy-5,6,7,8-tetrahydropterin + Acetaldehyde + Triphosphate (R09959, EC 4.1.2.50). Catalysed by 6-pyruvoyltetrahydropterin/6-carboxytetrahydropterin synthase: RR42_m2296.
6. 6-Carboxy-5,6,7,8-tetrahydropterin <=> 7-Carboxy-7-carbaguanine. 6-Carboxy-5,6,7,8-tetrahydropterin <=> 7-Carboxy-7-carbaguanine + Ammonia (R10002, EC 4.3.99.3). Catalysed by 7-carboxy-7-deazaguanine synthase: RR42_m2297.
7. 7-Carboxy-7-carbaguanine <=> 7-Cyano-7-carbaguanine. 2 ATP + Ammonia + 7-Carboxy-7-carbaguanine <=> 2 AMP + 2 Diphosphate + 7-Cyano-7-carbaguanine (R09978, EC 6.3.4.20). Catalysed by 7-cyano-7-deazaguanine synthase: RR42_m3144.
8. 7-Cyano-7-carbaguanine <=> 7-Aminomethyl-7-carbaguanine. 7-Aminomethyl-7-carbaguanine + 2 NADP+ <=> 7-Cyano-7-carbaguanine + 2 NADPH + 2 H+ (R07605, EC 1.7.1.13). Catalysed by 7-cyano-7-deazaguanine reductase: RR42_m0475.

[Reaction sequence 20]
1. Phosphoenolpyruvate + D-Erythrose 4-phosphate <=> 2-Dehydro-3-deoxy-D-arabino-heptonate 7-phosphate. Phosphoenolpyruvate + D-Erythrose 4-phosphate + H2O <=> 2-Dehydro-3-deoxy-D-arabino-heptonate 7-phosphate + Orthophosphate (R01826, EC 2.5.1.54). Catalysed by 3-deoxy-7-phosphoheptulonate synthase: RR42_m1211.
2. 2-Dehydro-3-deoxy-D-arabino-heptonate 7-phosphate <=> 3-Dehydroquinate. 2-Dehydro-3-deoxy-D-arabino-heptonate 7-phosphate <=> 3-Dehydroquinate + Orthophosphate (R03083, EC 4.2.3.4). Catalysed by 3-dehydroquinate synthase: RR42_m3859.
3. 3-Dehydroquinate <=> 3-Dehydroshikimate. 3-Dehydroquinate <=> 3-Dehydroshikimate + H2O (R03084, EC 4.2.1.10). Catalysed by 3-dehydroquinate dehydratase II: RR42_m3600, RR42_s2444.
4. 3-Dehydroshikimate <=> Shikimate. Shikimate + NADP+ <=> 3-Dehydroshikimate + NADPH + H+ (R02413, EC 1.1.1.25). Catalysed by shikimate dehydrogenase: Shikimate 5-dehydrogenase I alpha (RR42_m1905), RR42_m3591.
5. Shikimate <=> Shikimate 3-phosphate. ATP + Shikimate <=> ADP + Shikimate 3-phosphate (R02412, EC 2.7.1.71). Catalysed by shikimate kinase: RR42_m3860, RR42_s2453.
6. Shikimate 3-phosphate <=> 5-O-(1-Carboxyvinyl)-3-phosphoshikimate. Phosphoenolpyruvate + Shikimate 3-phosphate <=> Orthophosphate + 5-O-(1-Carboxyvinyl)-3-phosphoshikimate (R03460, EC 2.5.1.19). Catalysed by 3-phosphoshikimate 1-carboxyvinyltransferase: RR42_m0925.
7. 5-O-(1-Carboxyvinyl)-3-phosphoshikimate <=> Chorismate. 5-O-(1-Carboxyvinyl)-3-phosphoshikimate <=> Chorismate + Orthophosphate (R01714, EC 4.2.3.5). Catalysed by chorismate synthase: RR42_m1339.

[Reaction sequence 21]
1. L-Aspartate <=> Iminoaspartate. L-Aspartate + Oxygen <=> Iminoaspartate + Hydrogen peroxide (R00481, EC 1.4.3.16). Catalysed by L-aspartate oxidase: RR42_m3462, RR42_s0725. Alternatively: L-Aspartate + NAD+ <=> Iminoaspartate + NADH + H+ (R07410, EC 1.4.1.21). Catalysed by aspartate dehydrogenase: RR42_m2774. Alternatively: L-Aspartate + NADP+ <=> Iminoaspartate + NADPH + H+ (R07407, EC 1.4.1.21). Catalysed by aspartate dehydrogenase: RR42_m2774.
2. Iminoaspartate <=> Quinolinate. Quinolinate + 2 H2O + Orthophosphate <=> Iminoaspartate + Glycerone phosphate (R04292, EC 2.5.1.72). Catalysed by quinolinate synthase: RR42_m3464.
3. Quinolinate <=> Nicotinate D-ribonucleotide. Nicotinate D-ribonucleotide + Diphosphate + CO2 <=> Quinolinate + 5-Phospho-alpha-D-ribose 1-diphosphate (R03348, EC 2.4.2.19). Catalysed by nicotinate-nucleotide pyrophosphorylase (carboxylating): RR42_m3463, RR42_s0086.
4. Nicotinate D-ribonucleotide <=> Deamino-NAD+. ATP + Nicotinate D-ribonucleotide <=> Diphosphate + Deamino-NAD+ (R03005, EC 2.7.7.1, 2.7.7.18). Catalysed by nicotinate-nucleotide adenylyltransferase: RR42_m0976; bifunctional NMN adenylyltransferase/nudix hydrolase: RR42_m0306.
5. Deamino-NAD+ <=> NAD+. ATP + Deamino-NAD+ + L-Glutamine + H2O <=> AMP + Diphosphate + NAD+ + L-Glutamate (R00257, EC 6.3.5.1). Catalysed by NAD+ synthase (glutamine-hydrolysing): RR42_s3022.

[Reaction sequence 22 (genes listed for only part of it)]
1. trans-Cinnamate <=> cis-3-(3-Carboxyethenyl)-3,5-cyclohexadiene-1,2-diol. trans-Cinnamate + Oxygen + NADH + H+ <=> cis-3-(3-Carboxyethenyl)-3,5-cyclohexadiene-1,2-diol + NAD+ (R06783, EC 1.14.12.19). Catalysed by 3-phenylpropionate/trans-cinnamate dioxygenase ferredoxin reductase component: RR42_s1161; 3-phenylpropionate/trans-cinnamate dioxygenase ferredoxin component: RR42_s1162.
2. cis-3-(3-Carboxyethenyl)-3,5-cyclohexadiene-1,2-diol <=> trans-2,3-Dihydroxycinnamate. Reaction R06785. No gene is listed for this step.
3. From the substrate of step 1: trans-Cinnamate <=> trans-3-Hydroxycinnamate. Reaction R06781. No gene is listed for this step.
4. trans-3-Hydroxycinnamate <=> trans-2,3-Dihydroxycinnamate. trans-3-Hydroxycinnamate + Oxygen + NADH + H+ <=> trans-2,3-Dihydroxycinnamate + H2O + NAD+ (R06787, EC 1.14.13.127). Catalysed by 3-(3-hydroxy-phenyl)propionate hydroxylase: RR42_m3020, RR42_s0346, RR42_s1475.
5. trans-2,3-Dihydroxycinnamate <=> 2-Hydroxy-6-ketononatrienedioate. trans-2,3-Dihydroxycinnamate + Oxygen <=> 2-Hydroxy-6-ketononatrienedioate (R06788, EC 1.13.11.16). Catalysed by 2,3-dihydroxyphenylpropionate 1,2-dioxygenase: RR42_s1476.
6. 2-Hydroxy-6-ketononatrienedioate <=> 2-Hydroxy-2,4-pentadienoate. 2-Hydroxy-6-ketononatrienedioate + H2O <=> 2-Hydroxy-2,4-pentadienoate + Fumarate (R06789, EC 3.7.1.14). Catalysed by 2-hydroxy-6-oxonona-2,4-dienedioate hydrolase: RR42_s1474.
7. 2-Hydroxy-2,4-pentadienoate <=> 4-Hydroxy-2-oxopentanoate. Reaction R02601 (RR42_m1055, RR42_s1477, RR42_s2313, RR42_s2484), as in step 5 of reaction sequence 4.
8. 4-Hydroxy-2-oxopentanoate <=> Acetaldehyde. Reaction R00750 (RR42_m1053, RR42_s1480, RR42_s2480, RR42_s2315), as in step 6 of reaction sequence 4.
9. Acetaldehyde <=> Acetyl-CoA. Reaction R00228 (RR42_m1054, RR42_s1479, RR42_s2481, RR42_s2314), as in step 7 of reaction sequence 4.

[Reaction sequence 23]
1. D-Fructose 6-phosphate <=> D-Glucosamine 6-phosphate. L-Glutamine + D-Fructose 6-phosphate <=> L-Glutamate + D-Glucosamine 6-phosphate (R00768, EC 2.6.1.16). Catalysed by glutamine---fructose-6-phosphate transaminase (isomerizing): RR42_m0295, RR42_m1992.
2. D-Glucosamine 6-phosphate <=> alpha-D-Glucosamine 1-phosphate. alpha-D-Glucosamine 1-phosphate <=> D-Glucosamine 6-phosphate (R02060, EC 5.4.2.10). Catalysed by phosphoglucosamine mutase: RR42_m2735.
3. alpha-D-Glucosamine 1-phosphate <=> N-Acetyl-alpha-D-glucosamine 1-phosphate. Acetyl-CoA + alpha-D-Glucosamine 1-phosphate <=> CoA + N-Acetyl-alpha-D-glucosamine 1-phosphate (R05332, EC 2.3.1.157). Catalysed by bifunctional UDP-N-acetylglucosamine pyrophosphorylase / glucosamine-1-phosphate N-acetyltransferase: RR42_m0294.
4. N-Acetyl-alpha-D-glucosamine 1-phosphate <=> UDP-N-acetyl-alpha-D-glucosamine. UTP + N-Acetyl-alpha-D-glucosamine 1-phosphate <=> Diphosphate + UDP-N-acetyl-alpha-D-glucosamine (R00416, EC 2.7.7.23). Catalysed by bifunctional UDP-N-acetylglucosamine pyrophosphorylase / glucosamine-1-phosphate N-acetyltransferase: RR42_m0294.
5. UDP-N-acetyl-alpha-D-glucosamine <=> UDP-N-acetyl-3-(1-carboxyvinyl)-D-glucosamine. Phosphoenolpyruvate + UDP-N-acetyl-alpha-D-glucosamine <=> UDP-N-acetyl-3-(1-carboxyvinyl)-D-glucosamine + Orthophosphate (R00660, EC 2.5.1.7). Catalysed by UDP-N-acetylglucosamine 1-carboxyvinyltransferase: RR42_m3843, RR42_s0296.
6. UDP-N-acetyl-3-(1-carboxyvinyl)-D-glucosamine <=> UDP-N-acetylmuramate. UDP-N-acetylmuramate + NAD+ <=> UDP-N-acetyl-3-(1-carboxyvinyl)-D-glucosamine + NADH + H+ (R03191, EC 1.3.1.98). Catalysed by UDP-N-acetylmuramate dehydrogenase: RR42_m3492. Alternatively: UDP-N-acetylmuramate + NADP+ <=> UDP-N-acetyl-3-(1-carboxyvinyl)-D-glucosamine + NADPH + H+ (R03192, EC 1.3.1.98). Catalysed by UDP-N-acetylmuramate dehydrogenase: RR42_m3492.

[Reaction sequence 24]
1. Chorismate <=> Anthranilate. Chorismate + Ammonia <=> Anthranilate + Pyruvate + H2O (R00985, EC 4.1.3.27). Catalysed by anthranilate synthase component I: RR42_m3726; anthranilate synthase component II: RR42_m3727. Alternatively: Chorismate + L-Glutamine <=> Anthranilate + Pyruvate + L-Glutamate (R00986, EC 4.1.3.27). Catalysed by anthranilate synthase component I: RR42_m3726; anthranilate synthase component II: RR42_m3727.
2. Anthranilate <=> N-(5-Phospho-D-ribosyl)anthranilate. N-(5-Phospho-D-ribosyl)anthranilate + Diphosphate <=> Anthranilate + 5-Phospho-alpha-D-ribose 1-diphosphate (R01073, EC 2.4.2.18). Catalysed by anthranilate phosphoribosyltransferase: RR42_m3728.
3. N-(5-Phospho-D-ribosyl)anthranilate <=> 1-(2-Carboxyphenylamino)-1-deoxy-D-ribulose 5-phosphate (R03509, EC 5.3.1.24). Catalysed by phosphoribosylanthranilate isomerase: RR42_m2916.
4. 1-(2-Carboxyphenylamino)-1-deoxy-D-ribulose 5-phosphate <=> Indoleglycerol phosphate. 1-(2-Carboxyphenylamino)-1-deoxy-D-ribulose 5-phosphate <=> Indoleglycerol phosphate + CO2 + H2O (R03508, EC 4.1.1.48). Catalysed by indole-3-glycerol phosphate synthase: RR42_m3729.
5. Indoleglycerol phosphate <=> L-Tryptophan. L-Serine + Indoleglycerol phosphate <=> L-Tryptophan + D-Glyceraldehyde 3-phosphate + H2O (R02722, EC 4.2.1.20). Catalysed by tryptophan synthase alpha chain: RR42_m2913; tryptophan synthase beta chain: RR42_m2915.

[Reaction sequence 25]
1. L-Glutamate <=> N-Acetyl-L-glutamate. Acetyl-CoA + L-Glutamate <=> CoA + N-Acetyl-L-glutamate (R00259, EC 2.3.1.1). Catalysed by amino-acid N-acetyltransferase: RR42_m0305, RR42_s2840; glutamate N-acetyltransferase / amino-acid N-acetyltransferase: RR42_m3668; amino-acid N-acetyltransferase: RR42_m2641.
2. N-Acetyl-L-glutamate <=> N-Acetyl-L-glutamate 5-phosphate. ATP + N-Acetyl-L-glutamate <=> ADP + N-Acetyl-L-glutamate 5-phosphate (R02649, EC 2.7.2.8). Catalysed by acetylglutamate kinase: RR42_m0226.
3. N-Acetyl-L-glutamate 5-phosphate <=> N-Acetyl-L-glutamate 5-semialdehyde. N-Acetyl-L-glutamate 5-semialdehyde + Orthophosphate + NADP+ <=> N-Acetyl-L-glutamate 5-phosphate + NADPH + H+ (R03443, EC 1.2.1.38). Catalysed by N-acetyl-gamma-glutamyl-phosphate reductase: RR42_m0243, RR42_m3387.
4. N-Acetyl-L-glutamate 5-semialdehyde <=> N-Acetylornithine. N-Acetylornithine + 2-Oxoglutarate <=> N-Acetyl-L-glutamate 5-semialdehyde + L-Glutamate (R02283, EC 2.6.1.11). Catalysed by acetylornithine/N-succinyldiaminopimelate aminotransferase: RR42_m3451.
5. N-Acetylornithine <=> L-Ornithine. N-Acetylornithine + H2O <=> Acetate + L-Ornithine (R00669, EC 3.5.1.16). Catalysed by acetylornithine deacetylase: RR42_m1586, RR42_s0107. Alternatively: N-Acetylornithine + L-Glutamate <=> L-Ornithine + N-Acetyl-L-glutamate (R02282, EC 2.3.1.35). Catalysed by glutamate N-acetyltransferase / amino-acid N-acetyltransferase: RR42_m3668.

[Reaction sequence 26]
1. L-Histidine <=> Urocanate. L-Histidine <=> Urocanate + Ammonia (R01168, EC 4.3.1.3). Catalysed by histidine ammonia-lyase: RR42_m2973, RR42_m3444.
2. Urocanate <=> 4-Imidazolone-5-propanoate. 4-Imidazolone-5-propanoate <=> Urocanate + H2O (R02914, EC 4.2.1.49). Catalysed by urocanate hydratase: RR42_m2974, RR42_m3443.
3. 4-Imidazolone-5-propanoate <=> N-Formimino-L-glutamate. 4-Imidazolone-5-propanoate + H2O <=> N-Formimino-L-glutamate (R02288, EC 3.5.2.7). Catalysed by imidazolonepropionase: RR42_m3441.
4. N-Formimino-L-glutamate <=> N-Formyl-L-glutamate. N-Formimino-L-glutamate + H2O <=> N-Formyl-L-glutamate + Ammonia (R02286, EC 3.5.3.13). Catalysed by formimidoylglutamate deiminase: RR42_m3440.
5. N-Formyl-L-glutamate <=> L-Glutamate. N-Formyl-L-glutamate + H2O <=> Formate + L-Glutamate (R00525, EC 3.5.1.68). Catalysed by N-formylglutamate deformylase: RR42_m3439.
* Alternative to steps 4-5: N-Formimino-L-glutamate <=> L-Glutamate. N-Formimino-L-glutamate + H2O <=> L-Glutamate + Formamide (R02285, EC 3.5.3.8). Catalysed by formiminoglutamase: RR42_m2970, RR42_s2288.

[Reaction sequence 27]
1. Acetyl-CoA + Oxaloacetate <=> Citrate. Reaction R00351 (RR42_m1876, RR42_m2114, RR42_m2930, RR42_s2428, RR42_s3234, RR42_m2272, RR42_m2939), as in step 1 of reaction sequence 3.
2. Citrate <=> cis-Aconitate. Reaction R01325 (RR42_s0560, RR42_m2942), as in step 2 of reaction sequence 3.
3. cis-Aconitate <=> Isocitrate. Reaction R01900 (RR42_s0560, RR42_m2942), as in step 2 of reaction sequence 3.
4. Isocitrate <=> Glyoxylate. Isocitrate <=> Succinate + Glyoxylate (R00479, EC 4.1.3.1). Catalysed by isocitrate/methylisocitrate lyase: RR42_m2469, RR42_s1037.
5. Acetyl-CoA + Glyoxylate <=> (S)-Malate. (S)-Malate + CoA <=> Acetyl-CoA + H2O + Glyoxylate (R00472, EC 2.3.3.9). Catalysed by malate synthase: RR42_m2464.
6. (S)-Malate <=> Oxaloacetate. Reaction R00342 (RR42_m2937), as in step 10 of reaction sequence 3.

[Reaction sequence 28]
1. L-Aspartate <=> 4-Phospho-L-aspartate. Reaction R00480 (RR42_m1315), as in step 1 of reaction sequence 11.
2. 4-Phospho-L-aspartate <=> L-Aspartate 4-semialdehyde. Reaction R02291 (RR42_m2919), as in step 2 of reaction sequence 11.
3. L-Aspartate 4-semialdehyde <=> L-Homoserine. L-Homoserine + NAD+ <=> L-Aspartate 4-semialdehyde + NADH + H+ (R01773, EC 1.1.1.3). Catalysed by homoserine dehydrogenase: RR42_m2538. Alternatively: L-Homoserine + NADP+ <=> L-Aspartate 4-semialdehyde + NADPH + H+ (R01775, EC 1.1.1.3). Catalysed by homoserine dehydrogenase: RR42_m2538.
4. L-Homoserine <=> O-Phospho-L-homoserine. ATP + L-Homoserine <=> ADP + O-Phospho-L-homoserine (R01771, EC 2.7.1.39). Catalysed by homoserine kinase type II: RR42_m3064.
5. O-Phospho-L-homoserine <=> L-Threonine. O-Phospho-L-homoserine + H2O <=> L-Threonine + Orthophosphate (R01466, EC 4.2.3.1). Catalysed by threonine synthase: RR42_m2537.

[Reaction sequence 29]
1. Nicotinate <=> 6-Hydroxynicotinate. Nicotinate + H2O + 2 Ferricytochrome <=> 6-Hydroxynicotinate + 2 Ferrocytochrome + 2 H+ (R09473, EC 1.17.2.1). Catalysed by nicotinate dehydrogenase subunit A: RR42_s0167; nicotinate dehydrogenase subunit B: RR42_s0166, RR42_s0174.
2. 6-Hydroxynicotinate <=> 2,5-Dihydroxypyridine. 6-Hydroxynicotinate + NADH + Oxygen + H+ <=> 2,5-Dihydroxypyridine + NAD+ + CO2 + H2O (R08764, EC 1.14.13.114). Catalysed by 6-hydroxynicotinate 3-monooxygenase: RR42_s0168.
3. 2,5-Dihydroxypyridine <=> N-Formylmaleamic acid. 2,5-Dihydroxypyridine + Oxygen <=> N-Formylmaleamic acid (R09125, EC 1.13.11.9). Catalysed by 2,5-dihydroxypyridine 5,6-dioxygenase: RR42_m3126, RR42_s0171, RR42_s1172.
4. N-Formylmaleamic acid <=> Maleamate. N-Formylmaleamic acid + H2O <=> Maleamate + Formate (R09126, EC 3.5.1.106). Catalysed by N-formylmaleamate deformylase: RR42_s0170, RR42_s1171.
5. Maleamate <=> Maleic acid. Maleic acid + Ammonia <=> Maleamate + H2O (R03540, EC 3.5.1.107). Catalysed by maleamate amidohydrolase: RR42_s0172, RR42_s1173.
6. Maleic acid <=> Fumarate (R01087, EC 5.2.1.1). Catalysed by maleate isomerase: RR42_m0068, RR42_s0169, RR42_s1170.

[Reaction sequence 30]
1. UDP <=> dUDP. Reaction R02018 (RR42_m2693, RR42_m3634, RR42_m3633), as in step 7 of reaction sequence 16.
2. dUDP <=> dUTP. Reaction R02331 (RR42_m2667), as in step 8 of reaction sequence 16.
3. dUTP <=> dUMP. dUTP + H2O <=> dUMP + Diphosphate (R02100, EC 3.6.1.23). Catalysed by dUTP diphosphatase: RR42_m3480.
4. dUMP <=> dTMP. dUMP + 5,10-Methylenetetrahydrofolate <=> Dihydrofolate + dTMP (R02101, EC 2.1.1.45). Catalysed by thymidylate synthase: RR42_m2996.
5. dTMP <=> dTDP. ATP + dTMP <=> ADP + dTDP (R02094, EC 2.7.4.9). Catalysed by dTMP kinase: RR42_m2199.
6. dTDP <=> dTTP. ATP + dTDP <=> ADP + dTTP (R02093, EC 2.7.4.6). Catalysed by nucleoside-diphosphate kinase: RR42_m2667.

[Reaction sequence 31 (genes listed for only part of it)]
1. AMP <=> IMP. Reaction R00181. No gene is listed for this step.
2. IMP <=> Inosine. IMP + H2O <=> Inosine + Orthophosphate (R01126, EC 3.1.3.5). Catalysed by 5'-nucleotidase: RR42_s2816; 5'/3'-nucleotidase: RR42_m2675, RR42_s2348, RR42_s2383.
3. From the substrate of step 1: AMP <=> Adenosine. AMP + H2O <=> Adenosine + Orthophosphate (R00183, EC 3.1.3.5). Catalysed by 5'-nucleotidase: RR42_s2816; 5'/3'-nucleotidase: RR42_m2675, RR42_s2348, RR42_s2383.
4. Adenosine <=> Inosine. Adenosine + H2O <=> Inosine + Ammonia (R01560, EC 3.5.4.4). Catalysed by purine-nucleoside/S-methyl-5'-thioadenosine phosphorylase / adenosine deaminase: RR42_m1537.
5. Inosine <=> Hypoxanthine. Inosine + Orthophosphate <=> Hypoxanthine + alpha-D-Ribose 1-phosphate (R01863, EC 2.4.2.1). Catalysed by purine-nucleoside/S-methyl-5'-thioadenosine phosphorylase / adenosine deaminase: RR42_m1537; purine/pyrimidine-nucleoside phosphorylase: RR42_m3493.
6. Hypoxanthine <=> Xanthine. Hypoxanthine + NAD+ + H2O <=> Xanthine + NADH + H+ (R01768, EC 1.17.1.4). Catalysed by xanthine dehydrogenase small subunit: RR42_m1104; xanthine dehydrogenase large subunit: RR42_m1103.
7. Xanthine <=> Urate. Xanthine + NAD+ + H2O <=> Urate + NADH + H+ (R02103, EC 1.17.1.4). Catalysed by xanthine dehydrogenase small subunit: RR42_m1104; xanthine dehydrogenase large subunit: RR42_m1103.

[Reaction sequence 32]
1. L-Glutamate <=> 4-Aminobutanoate. L-Glutamate <=> 4-Aminobutanoate + CO2 (R00261, EC 4.1.1.15). Catalysed by glutamate decarboxylase: RR42_m2166.
2. 4-Aminobutanoate <=> Succinate semialdehyde. 4-Aminobutanoate + 2-Oxoglutarate <=> Succinate semialdehyde + L-Glutamate (R01648, EC 2.6.1.19). Catalysed by 4-aminobutyrate aminotransferase: RR42_s0112, RR42_s1102, RR42_s1120. Alternatively: 4-Aminobutanoate + Pyruvate <=> Succinate semialdehyde + L-Alanine (R10178, EC 2.6.1.96). Catalysed by 4-aminobutyrate---pyruvate transaminase: RR42_s1372.
3. Succinate semialdehyde <=> Succinate. Succinate semialdehyde + NAD+ + H2O <=> Succinate + NADH + H+ (R00713, EC 1.2.1.16). Catalysed by succinate-semialdehyde dehydrogenase / glutarate-semialdehyde dehydrogenase: RR42_s0113, RR42_s0195, RR42_s0671, RR42_s0769, RR42_s1101, RR42_s1208, RR42_s1864, RR42_s1889, RR42_s2966. Alternatively: Succinate semialdehyde + NADP+ + H2O <=> Succinate + NADPH + H+ (R00714, EC 1.2.1.16, 1.2.1.79). Catalysed by succinate-semialdehyde dehydrogenase / glutarate-semialdehyde dehydrogenase: RR42_s0113, RR42_s0195, RR42_s0671, RR42_s0769, RR42_s1101, RR42_s1208, RR42_s1864, RR42_s1889, RR42_s2966.

[Reaction sequence 33]
1. IMP <=> Xanthosine 5'-phosphate. IMP + NAD+ + H2O <=> Xanthosine 5'-phosphate + NADH + H+ (R01130, EC 1.1.1.205). Catalysed by IMP dehydrogenase: RR42_m2378.
2. Xanthosine 5'-phosphate <=> GMP. ATP + Xanthosine 5'-phosphate + Ammonia <=> AMP + Diphosphate + GMP (R01230, EC 6.3.5.2). Catalysed by GMP synthase (glutamine-hydrolysing): RR42_m2376. Alternatively: ATP + Xanthosine 5'-phosphate + L-Glutamine + H2O <=> AMP + Diphosphate + GMP + L-Glutamate (R01231, EC 6.3.5.2). Catalysed by GMP synthase (glutamine-hydrolysing): RR42_m2376.
3. GMP <=> GDP. ATP + GMP <=> ADP + GDP (R00332, EC 2.7.4.8). Catalysed by guanylate kinase: RR42_m1015.
4. GDP <=> GTP. ATP + GDP <=> ADP + GTP (R00330, EC 2.7.4.6). Catalysed by nucleoside-diphosphate kinase: RR42_m2667.

[Reaction sequence 34]
1. UMP <=> UDP. ATP + UMP <=> ADP + UDP (R00158, EC 2.7.4.22). Catalysed by uridylate kinase: RR42_m2401.
2. UDP <=> UTP. ATP + UDP <=> ADP + UTP (R00156, EC 2.7.4.6). Catalysed by nucleoside-diphosphate kinase: RR42_m2667.
3. UTP <=> CTP. ATP + UTP + Ammonia <=> ADP + Orthophosphate + CTP (R00571, EC 6.3.4.2). Catalysed by CTP synthase: RR42_m1272. Alternatively: ATP + UTP + L-Glutamine + H2O <=> ADP + Orthophosphate + CTP + L-Glutamate (R00573, EC 6.3.4.2). Catalysed by CTP synthase: RR42_m1272.
4. CTP <=> CDP. ATP + CDP <=> ADP + CTP (R00570, EC 2.7.4.6). Catalysed by nucleoside-diphosphate kinase: RR42_m2667.

[Reaction sequence 35]
1. Sedoheptulose 7-phosphate <=> D-glycero-beta-D-manno-Heptose 7-phosphate (R05645, EC 5.3.1.28). Catalysed by D-sedoheptulose 7-phosphate isomerase: RR42_m4009.
2. D-glycero-beta-D-manno-Heptose 7-phosphate <=> D-glycero-beta-D-manno-Heptose 1,7-bisphosphate. ATP + D-glycero-beta-D-manno-Heptose 7-phosphate <=> ADP + D-glycero-beta-D-manno-Heptose 1,7-bisphosphate (R05646, EC 2.7.1.167). Catalysed by D-glycero-beta-D-manno-heptose-7-phosphate kinase: RR42_m0933.
3. D-glycero-beta-D-manno-Heptose 1,7-bisphosphate <=> D-glycero-beta-D-manno-Heptose 1-phosphate. D-glycero-beta-D-manno-Heptose 1,7-bisphosphate + H2O <=> D-glycero-beta-D-manno-Heptose 1-phosphate + Orthophosphate (R05647, EC 3.1.3.82). Catalysed by D-glycero-D-manno-heptose 1,7-bisphosphate phosphatase: RR42_m0578.
4. D-glycero-beta-D-manno-Heptose 1-phosphate <=> ADP-D-glycero-beta-D-manno-heptose. ATP + D-glycero-beta-D-manno-Heptose 1-phosphate <=> Diphosphate + ADP-D-glycero-beta-D-manno-heptose (R05644, EC 2.7.7.70). Catalysed by D-glycero-beta-D-manno-heptose 1-phosphate adenylyltransferase: RR42_m0139.
5. ADP-D-glycero-beta-D-manno-heptose <=> ADP-L-glycero-beta-D-manno-heptose (R05176, EC 5.1.3.20). Catalysed by ADP-L-glycero-D-manno-heptose 6-epimerase: RR42_m0934.

[Reaction sequence 36]
1. L-Tyrosine <=> 3-(4-Hydroxyphenyl)pyruvate. L-Tyrosine + 2-Oxoglutarate <=> 3-(4-Hydroxyphenyl)pyruvate + L-Glutamate (R00734, EC 2.6.1.1, 2.6.1.57, 2.6.1.9). Catalysed by aspartate aminotransferase: RR42_s3049; histidinol-phosphate aminotransferase: RR42_m0923, RR42_m3840; aromatic-amino-acid transaminase: RR42_m1237, RR42_s2657.
2. 3-(4-Hydroxyphenyl)pyruvate <=> Homogentisate. 3-(4-Hydroxyphenyl)pyruvate + Oxygen <=> Homogentisate + CO2 (R02521, EC 1.13.11.27). Catalysed by 4-hydroxyphenylpyruvate dioxygenase: RR42_s2442, RR42_s2659.
3. Homogentisate <=> 4-Maleylacetoacetate. Homogentisate + Oxygen <=> 4-Maleylacetoacetate (R02519, EC 1.13.11.5). Catalysed by homogentisate 1,2-dioxygenase: RR42_s2190.
4. 4-Maleylacetoacetate <=> 4-Fumarylacetoacetate (R03181, EC 5.2.1.2). Catalysed by maleylacetoacetate isomerase: RR42_m0402, RR42_s2030.
5. 4-Fumarylacetoacetate <=> Acetoacetate + Fumarate. Acetoacetate + Fumarate <=> 4-Fumarylacetoacetate + H2O (R01364, EC 3.7.1.2). Catalysed by fumarylacetoacetase: RR42_m1997, RR42_s2188; fumarylacetoacetate (FAA) hydrolase: RR42_m0145, RR42_m3383.

[Reaction sequence 37]
1. Pantothenate <=> D-4'-Phosphopantothenate. ATP + Pantothenate <=> ADP + D-4'-Phosphopantothenate (R03018, EC 2.7.1.33). Catalysed by type III pantothenate kinase: RR42_m0137.
2. D-4'-Phosphopantothenate <=> (R)-4'-Phosphopantothenoyl-L-cysteine. CTP + D-4'-Phosphopantothenate + L-Cysteine <=> CMP + Diphosphate + (R)-4'-Phosphopantothenoyl-L-cysteine (R04231, EC 6.3.2.5). Catalysed by phosphopantothenoylcysteine decarboxylase / phosphopantothenate---cysteine ligase: RR42_m3478.
3. (R)-4'-Phosphopantothenoyl-L-cysteine <=> Pantetheine 4'-phosphate. (R)-4'-Phosphopantothenoyl-L-cysteine <=> Pantetheine 4'-phosphate + CO2 (R03269, EC 4.1.1.36). Catalysed by phosphopantothenoylcysteine decarboxylase / phosphopantothenate---cysteine ligase: RR42_m3478.
4. Pantetheine 4'-phosphate <=> Dephospho-CoA. ATP + Pantetheine 4'-phosphate <=> Diphosphate + Dephospho-CoA (R03035, EC 2.7.7.3). Catalysed by pantetheine-phosphate adenylyltransferase: RR42_m0407.
5. Dephospho-CoA <=> CoA. ATP + Dephospho-CoA <=> ADP + CoA (R00130, EC 2.7.1.24). Catalysed by dephospho-CoA kinase: RR42_m3663.

[Reaction sequence 38]
1. Pimeloyl-[acyl-carrier protein] <=> 8-Amino-7-oxononanoate. Pimeloyl-[acyl-carrier protein] + L-Alanine <=> 8-Amino-7-oxononanoate + Acyl-carrier protein + CO2 (R10124, EC 2.3.1.47). Catalysed by 8-amino-7-oxononanoate synthase: RR42_m0186, RR42_m2045.
2. New starting compound: Pimeloyl-CoA <=> 8-Amino-7-oxononanoate. Pimeloyl-CoA + L-Alanine <=> 8-Amino-7-oxononanoate + CoA + CO2 (R03210, EC 2.3.1.47). Catalysed by 8-amino-7-oxononanoate synthase: RR42_m0186, RR42_m2045.
3. 8-Amino-7-oxononanoate <=> 7,8-Diaminononanoate. S-Adenosyl-L-methionine + 8-Amino-7-oxononanoate <=> S-Adenosyl-4-methylthio-2-oxobutanoate + 7,8-Diaminononanoate (R03231, EC 2.6.1.62). Catalysed by adenosylmethionine---8-amino-7-oxononanoate aminotransferase: RR42_m0185.
4. 7,8-Diaminononanoate <=> Dethiobiotin. ATP + 7,8-Diaminononanoate + CO2 <=> ADP + Orthophosphate + Dethiobiotin (R03182, EC 6.3.3.3). Catalysed by dethiobiotin synthetase: RR42_m0187.
5. Dethiobiotin <=> Biotin. Dethiobiotin + Sulfur donor + 2 S-Adenosyl-L-methionine + 2 e- + 2 H+ <=> Biotin + 2 L-Methionine + 2 5'-Deoxyadenosine (R01078, EC 2.8.1.6). Catalysed by biotin synthase: RR42_m0188.

[Reaction sequence 39]
1. 3,4-Dihydroxyphenylacetate <=> 2-Hydroxy-5-carboxymethylmuconate semialdehyde. 3,4-Dihydroxyphenylacetate + Oxygen <=> 2-Hydroxy-5-carboxymethylmuconate semialdehyde (R03303, EC 1.13.11.15). Catalysed by 3,4-dihydroxyphenylacetate 2,3-dioxygenase: RR42_s1468.
2. 2-Hydroxy-5-carboxymethylmuconate semialdehyde <=> 5-Carboxymethyl-2-hydroxymuconate. 2-Hydroxy-5-carboxymethylmuconate semialdehyde + NAD+ + H2O <=> 5-Carboxymethyl-2-hydroxymuconate + NADH + H+ (R04418, EC 1.2.1.60). Catalysed by 5-carboxymethyl-2-hydroxymuconic-semialdehyde dehydrogenase: RR42_s1467.
3. 5-Carboxymethyl-2-hydroxymuconate <=> 5-Carboxy-2-oxohept-3-enedioate (R04379, EC 5.3.3.10). Catalysed by 5-carboxymethyl-2-hydroxymuconate isomerase: RR42_m3788, RR42_s1469, RR42_s1739.
4. 5-Carboxy-2-oxohept-3-enedioate <=> 2-Hydroxyhepta-2,4-dienedioate. 5-Carboxy-2-oxohept-3-enedioate <=> 2-Hydroxyhepta-2,4-dienedioate + CO2 (R04380, EC 4.1.1.68). Catalysed by 5-oxopent-3-ene-1,2,5-tricarboxylate decarboxylase / 2-hydroxyhepta-2,4-diene-1,7-dioate isomerase: RR42_s1465, RR42_s1466.
5. 2-Hydroxyhepta-2,4-dienedioate <=> 2-Oxohept-3-enedioate. 2-Oxohept-3-enedioate <=> 2-Hydroxyhepta-2,4-dienedioate (R04134, EC 5.3.3.-). Catalysed by 5-oxopent-3-ene-1,2,5-tricarboxylate decarboxylase / 2-hydroxyhepta-2,4-diene-1,7-dioate isomerase: RR42_s1465, RR42_s1466.

[Reaction sequence 40]
1. Cyclohexane-1-carboxylate <=> Cyclohexane-1-carbonyl-CoA. Cyclohexane-1-carboxylate + CoA + ATP <=> Cyclohexane-1-carbonyl-CoA + AMP + Diphosphate (R05620, EC 6.2.1.-). Catalysed by cyclohexanecarboxylate-CoA ligase: RR42_s0603.
2. Cyclohexane-1-carbonyl-CoA <=> Cyclohex-1-ene-1-carbonyl-CoA. Cyclohexane-1-carbonyl-CoA + Acceptor <=> Cyclohex-1-ene-1-carbonyl-CoA + Reduced acceptor (R05619, EC 1.3.-.-). Catalysed by cyclohexanecarboxyl-CoA dehydrogenase: RR42_s0602.
3. Cyclohex-1-ene-1-carbonyl-CoA <=> 2-Hydroxycyclohexane-1-carbonyl-CoA. Cyclohex-1-ene-1-carbonyl-CoA + H2O <=> 2-Hydroxycyclohexane-1-carbonyl-CoA (R05600, EC 4.2.1.-). Catalysed by cyclohex-1-ene-1-carboxyl-CoA hydratase: RR42_s0604.
4. 2-Hydroxycyclohexane-1-carbonyl-CoA <=> 2-Oxocyclohexane-1-carbonyl-CoA. 2-Hydroxycyclohexane-1-carbonyl-CoA + NAD+ <=> 2-Oxocyclohexane-1-carbonyl-CoA + NADH + H+ (R05582, EC 1.1.1.-). Catalysed by 2-hydroxycyclohexanecarboxyl-CoA dehydrogenase: RR42_s0600, RR42_s0826.
5. 2-Oxocyclohexane-1-carbonyl-CoA <=> Pimeloyl-CoA. 2-Oxocyclohexane-1-carbonyl-CoA + H2O <=> Pimeloyl-CoA (R05592, EC 3.1.2.-). Catalysed by 2-ketocyclohexanecarboxyl-CoA hydrolase: RR42_s0601.

[Reaction sequence 41]
1. GTP <=> (8S)-3',8-Cyclo-7,8-dihydroguanosine 5'-triphosphate. GTP + S-Adenosyl-L-methionine + Reduced acceptor <=> (8S)-3',8-Cyclo-7,8-dihydroguanosine 5'-triphosphate + 5'-Deoxyadenosine + L-Methionine + Acceptor (R09394, EC 4.1.99.22). Catalysed by GTP 3',8-cyclase: RR42_m1759, RR42_m2876.
2. (8S)-3',8-Cyclo-7,8-dihydroguanosine 5'-triphosphate <=> Precursor Z. (8S)-3',8-Cyclo-7,8-dihydroguanosine 5'-triphosphate + H2O <=> Precursor Z + Diphosphate (R11372, EC 4.6.1.17). Catalysed by cyclic pyranopterin monophosphate synthase: RR42_m0644.
3. Precursor Z <=> Molybdopterin. Precursor Z + 2 Thiocarboxy-[sulfur-carrier protein] <=> Molybdopterin + 2 Sulfur-carrier protein (R09395, EC 2.8.1.12). Catalysed by molybdopterin synthase catalytic subunit: RR42_m2534.
4. Molybdopterin <=> Adenylated molybdopterin. ATP + Molybdopterin <=> Diphosphate + Adenylated molybdopterin (R09726, EC 2.7.7.75). Catalysed by molybdopterin adenylyltransferase: RR42_m3000.
5. Adenylated molybdopterin <=> Molybdoenzyme molybdenum cofactor. Adenylated molybdopterin + Molybdate <=> Molybdoenzyme molybdenum cofactor + AMP + H2O (R09735, EC 2.10.1.1). Catalysed by molybdopterin molybdotransferase: RR42_m2536, RR42_m2878.

[Reaction sequence 42]
1. IMP <=> N6-(1,2-Dicarboxyethyl)-AMP. GTP + IMP + L-Aspartate <=> GDP + Orthophosphate + N6-(1,2-Dicarboxyethyl)-AMP (R01135, EC 6.3.4.4). Catalysed by adenylosuccinate synthase: RR42_m2652.
2. N6-(1,2-Dicarboxyethyl)-AMP <=> AMP. N6-(1,2-Dicarboxyethyl)-AMP <=> Fumarate + AMP (R01083, EC 4.3.2.2). Catalysed by adenylosuccinate lyase: RR42_m3553.
3. AMP <=> ADP. ATP + AMP <=> 2 ADP (R00127, EC 2.7.4.3). Catalysed by adenylate kinase: RR42_m0709.
4. ADP <=> ATP. ATP + NDP <=> ADP + Nucleoside triphosphate (R00331, EC 2.7.4.6). Catalysed by nucleoside-diphosphate kinase: RR42_m2667.

Name of this pathway: Metabolic pathways - Cupriavidus basilensis
KEGG pathway cbw01100
